Path2Models BMID000000140334: Glycosaminoglycan degradation
Organism: Gluconacetobacter xylinus (strain NBRC 3288 / BCRC 11682 / LMG 1693)
2 reactions and 1 gene.
The model assigns no subsystems; reactions are grouped by the KEGG pathway of their KEGG reaction, so a group may be only a fragment of its pathway. Arrows are two-way because the pipeline did not curate directions.

1. R07809_c (MNXR17571_i), EC 3.2.1.52
   H2O + MNXM9280 <-> N-acetyl-D-galactosamine + MNXM9325  (intracellular)
   Genes: GLX_27990

2. R07810_c (MNXR17572_i), EC 3.2.1.52
   H2O + MNXM7904 <-> N-acetyl-D-galactosamine + MNXM9325  (intracellular)
   Genes: GLX_27990